EMBL GEMs Helicobacter trogontum ATCC 700114: genome-scale metabolic model of Helicobacter trogontum ATCC 700114
Built automatically with CarveMe from the RefSeq genome (Machado et al. 2018, PMID 30192979).

The model has 975 reactions, 800 metabolites and 397 genes. Metabolites by compartment: cytosol 568, periplasm 134, extracellular space 98.
The model file names no subsystems; reactions are grouped by the subsystem or pathway that their identifiers have in BiGG, VMH, KEGG or MetaCyc, so a group may be only a fragment of its pathway.

Subsystems (reactions, genes):
- Transport, Inner Membrane: 101, 20
- Exchange and demand reactions: 100, 0
- Cofactor and Prosthetic Group Biosynthesis: 79, 59
- Glycerophospholipid metabolism: 68, 6
- Transport, Outer Membrane Porin: 58, 2
- Cell Envelope Biosynthesis: 49, 17
- Transport: 37, 18
- Nucleotide Salvage Pathway: 36, 16
- Transport, extracellular: 31, 17
- Membrane Lipid Metabolism: 29, 9
- Tyrosine, Tryptophan, and Phenylalanine Metabolism: 19, 20
- Arginine and proline metabolism: 18, 13
- Alternate Carbon Metabolism: 17, 12
- Purine and Pyrimidine Biosynthesis: 17, 16
- Methionine Metabolism: 17, 11
- Valine, leucine, and isoleucine metabolism: 15, 11
- Inorganic Ion Transport and Metabolism: 15, 8
- Lipopolysaccharide Biosynthesis / Recycling: 14, 4
- Threonine and Lysine Metabolism: 13, 13
- Cysteine Metabolism: 12, 11
- Glycolysis / Gluconeogenesis: 11, 11
- Amino acids and related molecules: 11, 9
- Vitamins and Cofactor Biosynthesis: 10, 7
- Folate Metabolism: 9, 7
- Histidine metabolism: 9, 9
- Glycine and Serine Metabolism: 9, 8
- Transport, Outer Membrane: 8, 3
- Oxidative Phosphorylation: 8, 8
- Murein Recycling: 7, 3
- Nitrogen metabolism: 7, 3
- Alanine and Aspartate Metabolism: 7, 6
- Pyruvate metabolism: 6, 3
- Lysine metabolism: 6, 2
- Reactions with no subsystem: 6, 3
- Citric Acid Cycle: 5, 7
- Amino Acid Metabolism: 5, 5
- Methylglyoxal Metabolism: 5, 4
- Glutamate metabolism: 5, 4
- Pentose phosphate pathway: 5, 4
- Tyrosine metabolism: 4, 1
- Respiratory chain: 4, 10
- Aromatic Compound degradation: 4, 0
- 4 hydroxyphenylacetate catabolism: 3, 1
- Riboflavin metabolism: 3, 3
- Folate biosynthesis: 3, 2
- Fatty Acid Metabolism: 3, 0
- TCA cycle: 3, 5
- Murein Biosynthesis: 3, 2
- Anaplerotic Reactions: 3, 3
- Glycerolipid metabolism: 2, 1
- Carbohydrates and related molecules: 2, 1
- Fatty acid synthesis: 2, 0
- Glycerolipid Synthesis: 2, 1
- Membrane bioenergetics: 2, 1
- Pyrimidine metabolism: 2, 3
- Sulfur metabolism: 2, 1
- Energy Metabolism: 2, 0
- Biomass and maintenance functions: 2, 2
- Respiration: 2, 2
- Aromatic Compounds Degradation, B Ketoadipate pathway: 1, 0
- Benzoate degradation: 1, 0
- Propanoate metabolism: 1, 1
- Pyruvate Met: 1, 1
- Thiamine metabolism: 1, 1
- IMP Biosynthesis: 1, 1
- Stickland Reaction: 1, 0
- Phenylalanine, tyrosine and tryptophan biosynthesis: 1, 2
- ATP-driven transport: 1, 0
- Urea cycle/amino group metabolism: 1, 1
- ROS Detoxification: 1, 1
- Nucleotide Metabolism: 1, 1
- Purine metabolism: 1, 0
- UTP/CTP de novo Synthesis: 1, 1
- Fatty acid activation: 1, 0
- Fructose and mannose metabolism: 1, 1
- Membrane Metabolism: 1, 0
- Glyoxylate Metabolism: 1, 0
- Glyoxylate and dicarboxylate metabolism: 1, 1
- Other Amino Acid Metabolism: 1, 1
- Butanoate metabolism: 1, 2
- Polyprenyl Metabolism: 1, 1
- Wood Ljungadhl Pathway: 1, 0
- Other: 1, 0
- NAD Metabolism: 1, 1
- Nitrite metabolism: 1, 1
- Central Metabolism: 1, 2
- Glutathione metabolism: 1, 0
- Aromatic Acid Breakdown: 1, 0
- Glycolysis: 1, 4
- Nucleotides and nucleic acids: 1, 3
- Nucleotides: 1, 1
- Glycogen and sucrose metabolism: 1, 1
- Oxidoreduction of electron transfer metabolites: 1, 1
- Glycine, serine, alanine, and threonine metabolism: 1, 0
- Nucleotide interconversion: 1, 1
- UREA CYCLE: 1, 6
- Aromatic Compounds Degradation, Toluene Pathway: 1, 0

Biomass reaction Biomass reaction: 0.000215957 10-Formyltetrahydrofolate + 0.497466 L-Alanine + 0.000215957 S-Adenosyl-L-methionine + 0.286451 L-Arginine + 0.233442 L-Asparagine + 0.233442 L-Aspartate + 52.4155 ATP + 0.00504062 Calcium + 0.00504062 Chloride + 0.000557809 Coenzyme A + 9.68419e-05 Co2+ + 0.129292 CTP + 0.000686609 Cu2+ + 0.0886878 L-Cysteine + 0.0253397 DATP + 0.0261638 DCTP + 0.0261638 DGTP + 0.0253397 DTTP + 0.000215957 Flavin adenine dinucleotide oxidized + 0.00650293 Fe2+ + 0.00756142 Fe3+ + 0.254849 L-Glutamine + 0.254849 L-Glutamate + 0.59329 Glycine + 0.208303 GTP + 47.0666 H2O + 0.0917461 L-Histidine + 0.281354 L-Isoleucine + 0.189029 Potassium + 0.436303 L-Leucine + 0.332324 L-Lysine + 0.148832 L-Methionine + 0.00840103 Magnesium + 0.000215957 5,10-Methylenetetrahydrofolate + 0.000669178 Mn2+ + 9.68419e-05 Menaquinol 8 + 0.00177318 Nicotinamide adenine dinucleotide + 0.000432883 Nicotinamide adenine dinucleotide phosphate + 0.179414 L-Phenylalanine + 0.214074 L-Proline + 0.000215957 Pyridoxal 5'-phosphate + 0.000215957 Riboflavin + 0.208977 L-Serine + 0.004201 Sulfate + 0.000215957 5,6,7,8-Tetrahydrofolate + 0.000215957 Thiamine diphosphate + 0.245675 L-Threonine + 0.0550478 L-Tryptophan + 0.133541 L-Tyrosine + 0.0968419 Undecaprenyl-diphospho-N-acetylmuramoyl-(N-acetylglucosamine)-L-ala-D-glu-meso-2,6-diaminopimeloyl-D-ala-D-ala + 0.139553 UTP + 0.409798 L-Valine + 0.000330231 Zinc => 52.2462 ADP + 52.2462 H+ + 52.242 Phosphate + 0.749462 Diphosphate